179636.0 (lanl/friendlyNets): Glycerolipid metabolism
Organism: Alicycliphilus denitrificans
3 reactions and 16 genes.
The model file names no subsystems; reactions are grouped by the subsystem or pathway that their identifiers have in BiGG, VMH, KEGG or MetaCyc, so a group may be only a fragment of its pathway.

1. ATP:glycerol 3-phosphotransferase, EC 2.7.1.30
   ATP + Glycerol -> ADP + H+ + Glycerol-3-phosphate  (cytosol)
   Genes: QKD45759.1

2. Glycerol:NAD+ oxidoreductase, EC 1.1.1.-, 1.1.1.1, 1.1.1.21
   NAD + Glycerol <-> NADH + H+ + D-Glyceraldehyde  (cytosol)
   Genes: QKD46009.1 or QKD45707.1 or QKD45331.1 or QKD43246.1 or QKD46143.1 or QKD44692.1

3. D-Glyceraldehyde:NAD+ oxidoreductase, EC 1.2.1.3
   H2O + NAD + D-Glyceraldehyde -> NADH + 2 H+ + Glycerate  (cytosol)
   Genes: QKD45996.1 or QKD44770.1 or QKD44774.1 or QKD45917.1 or QKD44802.1 or QKD44769.1 or QKD45134.1 or QKD43701.1 or QKD42418.1